Amino sugar and nucleotide sugar metabolism in Gardnerella vaginalis
Subsystem of 2702.169 (emmamglass/bacterialvaginosis_interactions), a genome-scale metabolic model of Gardnerella vaginalis. It holds 13 reactions and 13 genes.
The model file names no subsystems; reactions are grouped by the subsystem or pathway that their identifiers have in BiGG, VMH, KEGG or MetaCyc, so a group may be only a fragment of its pathway.
The model names genes by KEGG entries, such as gdj:Gdia_1396. These are probably homologs, not this organism's own genes.

- Chitobiose + H2O ⇌ 2 N-Acetyl-beta-D-glucosamine in the cytosol. chitobiose N-acetylglucosaminohydrolase (EC 3.2.1.52), encoded by gdj:Gdia_1396 or air:NCTC12972_01135 or acel:acsn021_26320 or vig:BKP57_05100.
- NADP + UDP-MurNAc ⇌ NADPH + H+ + UDP-N-acetylglucosamine enolpyruvate in the cytosol. UDP-N-acetylmuramate:NADP+ oxidoreductase (EC 1.1.1.158, 1.3.1.98), encoded by gvh:HMPREF9231_0227.
- UDP-MurNAc + NAD ⇌ NADH + H+ + UDP-N-acetylglucosamine enolpyruvate in the cytosol. UDP-N-acetylmuramate:NADP+ oxidoreductase (EC 1.1.1.158, 1.3.1.98), encoded by gvh:HMPREF9231_0227.
- UDP-L-Ara4FN + H+ + Undecaprenylphosphate ⇌ Undecaprenyl phosphate alpha-L-Ara4FN + UDP in the cytosol. Udp-4-Deoxy-4-Formamido-L-Arabinose:Undecaprenyl-Phosphate 4-Deoxy-4-Formamido-L-Arabinosyltransferase (EC 2.4.2.-, 2.7.8.30), encoded by pmai:CF386_10915.
- N-Acetyl-D-glucosamine 6-phosphate ⇌ N-Acetylmannosamine 6-phosphate in the cytosol. N-Acetyl-D-glucosamine 6-phosphate 2-epimerase (EC 5.1.3.9), encoded by gvg:HMPREF0421_20175.
- N-Acetyl-D-glucosamine1-phosphate + UTP ⇌ UDP-N-acetylglucosamine + PPi in the cytosol. Udp-N-Acetylglucosamine Diphosphorylase (EC 2.7.7.23), encoded by gvh:HMPREF9231_0599.
- UDP-N-acetylglucosamine + Phosphoenolpyruvate → UDP-N-acetylglucosamine enolpyruvate + Phosphate in the cytosol. Phosphoenolpyruvate:Udp-N-Acetyl-D-Glucosamine 1-Carboxyvinyl-Transferase (EC 2.5.1.7), encoded by gvh:HMPREF9231_1225.
- UDP-N-acetylglucosamine ⇌ UDP-N-acetyl-D-mannosamine in the cytosol. UDP-N-acetyl-D-glucosamine 2-epimerase (EC 5.1.3.14), no gene assigned.
- D-Glucosamine1-phosphate + Acetyl-CoA → CoA + H+ + N-Acetyl-D-glucosamine1-phosphate in the cytosol. Glucosamine-1-Phosphate N-Acetyltransferase (EC 2.3.1.157), encoded by gvh:HMPREF9231_0599.
- H2O + N-Acetyl-D-glucosamine 6-phosphate ⇌ Acetate + D-Glucosamine phosphate in the cytosol. N-Acetyl-D-glucosamine-6-phosphate amidohydrolase (EC 3.5.1.25), encoded by gvh:HMPREF9231_0061.
- Acetyl-CoA + D-Glucosamine phosphate → CoA + H+ + N-Acetyl-D-glucosamine 6-phosphate in the cytosol. Glucosamine-Phosphate N-Acetyltransferase (EC 2.3.1.4), encoded by taa:NMY3_00921.
- H2O + D-Glucosamine phosphate ⇌ NH3 + 6-O-phosphonato-beta-D-fructofuranose in the cytosol. D-Glucosamine-6-Phosphate Aminohydrolase (Ketol Isomerizing) (EC 3.5.99.6), encoded by gvh:HMPREF9231_0060.
- D-Glucosamine phosphate ⇌ D-Glucosamine1-phosphate in the cytosol. Phosphoglucosamine Mutase (EC 5.4.2.10), encoded by gvg:HMPREF0421_20430.